NAD metabolism in Staphylococcus epidermidis UC7032
Subsystem of AGORA2 Staphylococcus epidermidis UC7032, a genome-scale metabolic model of Staphylococcus epidermidis UC7032, version 2.01. It holds 12 reactions and 11 genes.

1. NAD Kinase (NADK), EC 2.7.1.23
   ATP + Nicotinamide adenine dinucleotide → ADP + proton + Nicotinamide adenine dinucleotide phosphate  (cytosol)
   Genes: L086_RS00875
   Rhea 18632; KEGG R00104; MetaNetX MNXR101882

2. NAD kinase (dTTP) (NADK2), EC 2.7.1.23
   dTTP + Nicotinamide adenine dinucleotide → dTDP + proton + Nicotinamide adenine dinucleotide phosphate  (cytosol)
   Genes: L086_RS00875
   MetaNetX MNXR94325

3. nicotinamide-nucleotide adenylyltransferase (NMNAT), EC 2.7.7.1, 2.7.7.18
   ATP + proton + NMN → Nicotinamide adenine dinucleotide + Diphosphate  (cytosol)
   Genes: L086_RS01355
   Rhea 21363; KEGG R00137; MetaNetX MNXR95841

4. NMN phosphatase (NMNPH), EC 3.1.3.2
   ADP + proton + NMN → ATP + N-Ribosylnicotinamide  (cytosol)
   Genes: L086_RS03380
   MetaNetX MNXR4644

5. Purine-Nucleoside Phosphorylase (PNP), EC 2.4.2.-, 2.4.2.1
   hydrogenphosphate + N-Ribosylnicotinamide ⇌ proton + Nicotinamide + alpha-D-Ribose 1-phosphate  (cytosol)
   Genes: L086_RS00360 or WP_002447810.1
   KEGG R02294; MetaNetX MNXR103048

6. nicotinamidase (NNAM), EC 3.5.1.19
   Water + Nicotinamide → Nicotinate + Ammonium  (cytosol)
   Genes: L086_RS09795
   MetaNetX MNXR83458

7. NAPRTase (NAPRT), EC 2.4.2.11
   proton + Nicotinate + 5-Phospho-alpha-D-ribose 1-diphosphate → Nicotinate D-ribonucleotide + Diphosphate  (cytosol)
   Genes: WP_002458560.1 or L086_RS09770
   MetaNetX MNXR101910

8. Nicotinate-Nucleotide Adenylyltransferase (NNATr), EC 2.7.7.1, 2.7.7.18
   ATP + proton + Nicotinate D-ribonucleotide → Deamino-NAD+ + Diphosphate  (cytosol)
   Genes: 1327991.3.2094_4.peg
   Rhea 22863; KEGG R03005; MetaNetX MNXR101978

9. NAD synthase (nh3) (NADS1), EC 6.3.1.5, 6.3.5.1
   ATP + Deamino-NAD+ + Ammonium → AMP + proton + Nicotinamide adenine dinucleotide + Diphosphate  (cytosol)
   Genes: 1327991.3.299.peg
   Rhea 21191; KEGG R00189; MetaNetX MNXR101897

10. NAD Synthase (Glutamine-Hydrolysing) (NADS2), EC 6.3.5.1
   ATP + Deamino-NAD+ + L-glutamine + Water → AMP + L-glutamate + proton + Nicotinamide adenine dinucleotide + Diphosphate  (cytosol)
   Genes: WP_038812511.1
   Rhea 24387; KEGG R00257; MetaNetX MNXR97678

11. Nicotinate-nucleotide dimethylbenzimidazole phosphoribosyltransferase (NNDMBRT), EC 2.4.2.21
   5,6-Dimethylbenzimidazole + Nicotinate D-ribonucleotide → N1-(5-Phospho-alpha-D-ribosyl)-5,6-dimethylbenzimidazole + proton + Nicotinate  (cytosol)
   MetaNetX MNXR3837

12. nucleotide phosphatase (NP1_r), EC 2.4.2.1
   proton + Nicotinate + alpha-D-Ribose 1-phosphate ⇌ Nicotinate D-ribonucleoside + hydrogenphosphate  (cytosol)
   Genes: L086_RS00360 or WP_002447810.1
   MetaNetX MNXR3856